Reactions with no subsystem in Secundilactobacillus odoratitofui DSM 19909 = JCM 15043 (part 1 of 2)
Subsystem of Lactobacillus odoratitofui DSM 19909 = JCM 15043 (Tjmoutinho/Lactobacillus), a genome-scale metabolic model of Secundilactobacillus odoratitofui DSM 19909 = JCM 15043. It holds 292 reactions and 308 genes.

1. N-Acyl-L-aspartate amidohydrolase, EC 3.5.1.15
   H2O + N-Acyl-L-aspartate ⇌ L-Aspartate + Carboxylic acid  (cytosol)
   Genes: 1423776_._3_._peg_._1759 or 1423776_._3_._peg_._1760

2. aminopeptidase, EC 3.4.13.18
   H2O + gly-asp-L ⇌ Glycine + L-Aspartate  (cytosol)
   Genes: (1423776_._3_._peg_._1051 or 1423776_._3_._peg_._1818) or (1423776_._3_._peg_._1212 or 1423776_._3_._peg_._1586)

3. Gly-Phe aminopeptidase, EC 3.4.11.2
   H2O + Gly-Phe ⇌ Glycine + L-Phenylalanine  (cytosol)
   Genes: (1423776_._3_._peg_._1051 or 1423776_._3_._peg_._1818) or (1423776_._3_._peg_._1212 or 1423776_._3_._peg_._1586)

4. aminopeptidase, EC 3.4.13.18
   H2O + L-alanylglycine ⇌ Glycine + L-Alanine  (cytosol)
   Genes: (1423776_._3_._peg_._1051 or 1423776_._3_._peg_._1818) or (1423776_._3_._peg_._1212 or 1423776_._3_._peg_._1586)

5. Gly-Try aminopeptidase, EC 3.4.11.2
   H2O + Gly-Tyr ⇌ Glycine + L-Tyrosine  (cytosol)
   Genes: (1423776_._3_._peg_._1051 or 1423776_._3_._peg_._1818) or (1423776_._3_._peg_._1212 or 1423776_._3_._peg_._1586)

6. aminopeptidase, EC 3.4.13.18
   H2O + Gly-Gln ⇌ Glycine + L-Glutamine  (cytosol)
   Genes: (1423776_._3_._peg_._1051 or 1423776_._3_._peg_._1818) or (1423776_._3_._peg_._1212 or 1423776_._3_._peg_._1586)

7. Gly-Cys aminopeptidase, EC 3.4.11.2
   H2O + Gly-Cys ⇌ Glycine + L-Cysteine  (cytosol)
   Genes: (1423776_._3_._peg_._1051 or 1423776_._3_._peg_._1818) or (1423776_._3_._peg_._1212 or 1423776_._3_._peg_._1586)

8. methionyl aminopeptidase
   H2O + gly-glu-L ⇌ L-Glutamate + Glycine  (cytosol)
   Genes: (1423776_._3_._peg_._1051 or 1423776_._3_._peg_._1818) or (1423776_._3_._peg_._1212 or 1423776_._3_._peg_._1586)

9. 10-Formyltetrahydrofolate:L-glutamate ligase (ADP-forming), EC 6.3.2.12, 6.3.2.17
   ATP + L-Glutamate + 10-Formyltetrahydrofolate → ADP + Phosphate + H+ + 10-Formyl-THF-L-glutamate  (cytosol)
   Genes: (1423776_._3_._peg_._17 or 1423776_._3_._peg_._2973) and (1423776_._3_._peg_._17 or 1423776_._3_._peg_._2973)

10. methionyl aminopeptidase
   H2O + ala-L-glu-L ⇌ L-Glutamate + L-Alanine  (cytosol)
   Genes: (1423776_._3_._peg_._1051 or 1423776_._3_._peg_._1818) or (1423776_._3_._peg_._1212 or 1423776_._3_._peg_._1586)

11. 4-Hydroxy-L-glutamate:2-oxoglutarate aminotransferase, EC 2.6.1.23
   2-Oxoglutarate + 4-Hydroxy-L-glutamate ⇌ L-Glutamate + 4-Hydroxy-2-oxoglutarate  (cytosol)
   Genes: 1423776_._3_._peg_._1429 or 1423776_._3_._peg_._1430 or 1423776_._3_._peg_._3434 or 1423776_._3_._peg_._3435 or 1423776_._3_._peg_._46 or 1423776_._3_._peg_._966

12. ATP:L-glutamate 1-phosphotransferase, EC 2.7.2.13
   ATP + L-Glutamate + H+ ⇌ ADP + L-Glutamyl 1-phosphate  (cytosol)
   Genes: 1423776_._3_._peg_._3295 or 1423776_._3_._peg_._3296

13. GramPositiveBiomass auto biomass
   41.2914 ATP + 0.00793966 NAD + 0.00793966 NADP + 0.00793966 CoA + 0.00793966 FAD + 0.00793966 Pyridoxal phosphate + 0.00793966 S-Adenosyl-L-methionine + 0.261005 L-Glutamate + 0.00793966 Heme + 0.00793966 Mn2+ + 0.409331 Glycine + 0.00793966 Zn2+ + 0.267561 L-Alanine + 0.0424026 GTP + 0.323695 L-Lysine + 0.148326 L-Aspartate + 0.00793966 GSH + 0.00793966 Sulfate + 0.193398 L-Arginine + 0.0261242 CTP + 0.261005 L-Glutamine + 0.216753 L-Serine + 0.00793966 TPP + 0.00793966 Cu2+ + 0.113498 L-Methionine + 0.0282247 UTP + 0.00793966 Ca2+ + 0.0544956 L-Tryptophan + 0.176189 L-Phenylalanine + 41.257 H+ + 0.11104 L-Tyrosine + 0.056954 L-Cysteine + 0.00793966 Tetrahydrofolate + 0.00793966 Cl- + 0.34746 L-Leucine + 0.0150043 dATP + 0.00793966 Putrescine + 0.0819482 L-Histidine + 0.161028 L-Proline + 0.148326 L-Asparagine + 0.00793966 Co2+ + 0.307716 L-Valine + 0.186842 L-Threonine + 0.00793966 Calomide + 0.00793966 10-Formyltetrahydrofolate + 0.00793966 K+ + 0.00793966 Riboflavin + 0.0118707 dGTP + 0.00793966 Mg + 0.00793966 Spermidine + 0.270429 L-Isoleucine + 0.00793966 5-Methyltetrahydrofolate + 0.0118707 dCTP + 0.0150043 TTP + 0.00793966 Siroheme + 0.00180606 Bactoprenyl diphosphate + 0.00793966 Fe2+ + 0.00793966 fe3 + 0.00180606 tcam + 0.00793966 ACP + 0.00793966 2-Demethylmenaquinone 8 + 0.00793966 Menaquinone 8 + 0.00858713 phosphatidylethanolamine dioctadecanoyl + 0.00858713 Phosphatidylglycerol dioctadecanoyl + 0.00793966 Ubiquinone-8 + 0.00180606 Peptidoglycan polymer (n subunits) + 0.00180606 glycerol teichoic acid (n=45), linked, unsubstituted + 0.00180606 glycerol teichoic acid (n=45), linked, D-ala substituted + 0.00180606 glycerol teichoic acid (n=45), linked, glucose substituted + 0.00858713 Diisoheptadecanoylphosphatidylethanolamine + 0.00858713 Dianteisoheptadecanoylphosphatidylethanolamine + 0.00858713 Diisoheptadecanoylphosphatidylglycerol + 0.00858713 Dianteisoheptadecanoylphosphatidylglycerol + 0.00180606 Stearoyllipoteichoic acid (n=24), linked, unsubstituted + 0.00180606 Isoheptadecanoyllipoteichoic acid (n=24), linked, unsubstituted + 0.00180606 Anteisoheptadecanoyllipoteichoic acid (n=24), linked, unsubstituted + 0.00180606 Stearoyllipoteichoic acid (n=24), linked, glucose substituted + 0.00180606 Isoheptadecanoyllipoteichoic acid (n=24), linked, glucose substituted + 0.00180606 Anteisoheptadecanoyllipoteichoic acid (n=24), linked, glucose substituted + 0.00180606 Stearoyllipoteichoic acid (n=24), linked, N-acetyl-D-glucosamine + 0.00180606 Isoheptadecanoyllipoteichoic acid (n=24), linked, N-acetyl-D-glucosamine + 0.00180606 Anteisoheptadecanoyllipoteichoic acid (n=24), linked, N-acetyl-D-glucosamine + 0.00180606 Stearoyllipoteichoic acid (n=24), linked, D-alanine substituted + 0.00180606 Isoheptadecanoyllipoteichoic acid (n=24), linked, D-alanine substituted + 0.00180606 Anteisoheptadecanoyllipoteichoic acid (n=24), linked, D-alanine substituted + 0.00858713 Stearoylcardiolipin (B. subtilis) + 0.00858713 Isoheptadecanoylcardiolipin (B. subtilis) + 0.00858713 Anteisoheptadecanoylcardiolipin (B. subtilis) + Protein biosynthesis + DNA replication + RNA transcription → 45.354 H2O + 41.257 ADP + 41.2491 Phosphate + 0.184896 PPi + 0.00793966 Dimethylbenzimidazole + 0.00793966 Cobinamide + Biomass + 0.00793966 apo-ACP + 0.00722423 Peptidoglycan polymer (n-1 subunits)  (cytosol)

14. Teichoic acid (glucose substituted) export, EC 3.6.3.40
   Prenol-45n teichoic acid-glucose substituted + Peptidoglycan polymer (n-1 subunits) ⇌ H+ + Undecaprenylphosphate + glycerol teichoic acid (n=45), linked, glucose substituted  (cytosol)
   Genes: (1423776_._3_._peg_._3099 or 1423776_._3_._peg_._3100) and 1423776_._3_._peg_._2259

15. Teichoic acid (unsubstituted) export, EC 3.6.3.40
   Prenol-45n teichoic acid + Peptidoglycan polymer (n-1 subunits) ⇌ H+ + Undecaprenylphosphate + glycerol teichoic acid (n=45), linked, unsubstituted  (cytosol)
   Genes: (1423776_._3_._peg_._3099 or 1423776_._3_._peg_._3100) and 1423776_._3_._peg_._2259

16. Teichoic acid (D-alanine substituted) export, EC 3.6.3.40
   Prenol-45n teichoic acid-alanine substituted + Peptidoglycan polymer (n-1 subunits) ⇌ H+ + Undecaprenylphosphate + glycerol teichoic acid (n=45), linked, D-ala substituted  (cytosol)
   Genes: (1423776_._3_._peg_._3099 or 1423776_._3_._peg_._3100) and 1423776_._3_._peg_._2259

17. Peptidoglycan subunit synthesis
   Undecaprenyl-diphospho-N-acetylmuramoyl--N-acetylglucosamine-L-ala-D-glu-meso-2-6-diaminopimeloyl-D-ala-D-ala + Peptidoglycan polymer (n-1 subunits) ⇌ Bactoprenyl diphosphate + Peptidoglycan polymer (n subunits)  (cytosol)
   Genes: 1423776_._3_._peg_._1079 or 1423776_._3_._peg_._1080 or 1423776_._3_._peg_._3430

18. methionyl aminopeptidase
   H2O + ala-L-Thr-L ⇌ L-Alanine + L-Threonine  (cytosol)
   Genes: (1423776_._3_._peg_._1051 or 1423776_._3_._peg_._1818) or (1423776_._3_._peg_._1212 or 1423776_._3_._peg_._1586)

19. aminopeptidase, EC 3.4.13.18
   H2O + Ala-Gln ⇌ L-Alanine + L-Glutamine  (cytosol)
   Genes: (1423776_._3_._peg_._1051 or 1423776_._3_._peg_._1818) or (1423776_._3_._peg_._1212 or 1423776_._3_._peg_._1586)

20. aminopeptidase, EC 3.4.13.18
   H2O + ala-L-asp-L ⇌ L-Alanine + L-Aspartate  (cytosol)
   Genes: (1423776_._3_._peg_._1051 or 1423776_._3_._peg_._1818) or (1423776_._3_._peg_._1212 or 1423776_._3_._peg_._1586)

21. aminopeptidase, EC 3.4.13.18
   H2O + Ala-His ⇌ L-Alanine + L-Histidine  (cytosol)
   Genes: (1423776_._3_._peg_._1051 or 1423776_._3_._peg_._1818) or (1423776_._3_._peg_._1212 or 1423776_._3_._peg_._1586)

22. methionyl aminopeptidase
   H2O + H+ + met-L-ala-L ⇌ L-Alanine + L-Methionine  (cytosol)
   Genes: (1423776_._3_._peg_._1051 or 1423776_._3_._peg_._1818) or (1423776_._3_._peg_._1212 or 1423776_._3_._peg_._1586)

23. aminopeptidase, EC 3.4.13.18
   H2O + Gly-Met ⇌ Glycine + L-Methionine  (cytosol)
   Genes: (1423776_._3_._peg_._1051 or 1423776_._3_._peg_._1818) or (1423776_._3_._peg_._1212 or 1423776_._3_._peg_._1586)

24. Gly-Leu aminopeptidase, EC 3.4.11.2
   H2O + Gly-Leu ⇌ Glycine + L-Leucine  (cytosol)
   Genes: (1423776_._3_._peg_._1051 or 1423776_._3_._peg_._1818) or (1423776_._3_._peg_._1212 or 1423776_._3_._peg_._1586)

25. Glycodeoxycholate amidohydrolase, EC 3.5.1.24
   H2O + Glycodeoxycholate ⇌ Glycine + Deoxycholate  (cytosol)
   Genes: 1423776_._3_._peg_._1569 or 1423776_._3_._peg_._2273

26. methionyl aminopeptidase
   H2O + gly-asn-L ⇌ Glycine + L-Asparagine  (cytosol)
   Genes: (1423776_._3_._peg_._1051 or 1423776_._3_._peg_._1818) or (1423776_._3_._peg_._1212 or 1423776_._3_._peg_._1586)

27. Taurodeoxycholate amidohydrolase, EC 3.5.1.24
   H2O + Taurodeoxycholate ⇌ Taurine + Deoxycholate  (cytosol)
   Genes: 1423776_._3_._peg_._1569 or 1423776_._3_._peg_._2273

28. L-Histidinol:NAD+ oxidoreductase, EC 1.1.1.23
   H2O + 2 NAD + L-Histidinol ⇌ 2 NADH + 3 H+ + L-Histidine  (cytosol)
   Genes: 1423776_._3_._peg_._3638 or 1423776_._3_._peg_._3639

29. thiazole phosphate synthesis
   ATP + L-Tyrosine + L-Cysteine + 1-deoxy-D-xylulose5-phosphate → H2O + CO2 + PPi + AMP + L-Alanine + 2 H+ + 4-Methyl-5--2-phosphoethyl-thiazole + 4-Hydroxy-benzylalcohol  (cytosol)
   Genes: 1423776_._3_._peg_._2478

30. O-Succinyl-L-homoserine succinate-lyase (adding cysteine), EC 2.5.1.48
   Succinate + H+ + Cystathionine ⇌ L-Cysteine + O-Succinyl-L-homoserine  (cytosol)
   Genes: 1423776_._3_._peg_._118 or 1423776_._3_._peg_._119 or 1423776_._3_._peg_._120

31. O-Acylcarnitine acylhydrolase, EC 3.1.1.28
   H2O + O-Acylcarnitine ⇌ Carboxylic acid + H+ + Carnitine  (cytosol)
   Genes: 1423776_._3_._peg_._1880

32. rxn07056, EC 3.5.1.1, 3.5.1.12, 3.5.1.19
   H2O + Amide ⇌ NH3 + Carboxylic acid  (cytosol)
   Genes: 1423776_._3_._peg_._208 or 1423776_._3_._peg_._75

33. FACOAL160(ISO), EC 6.2.1.3
   ATP + CoA + fa6 → PPi + AMP + fa6coa  (cytosol)
   Genes: 1423776_._3_._peg_._2537

34. 14-methyl-pentadecanoyl-ACP:[acyl-carrier-protein] transferase, EC 2.3.1.0
   CoA + 2 H+ + 14-methyl-pentadecanoyl-ACP ⇌ fa6coa + ACP  (cytosol)
   Genes: 1423776_._3_._peg_._1198 or 1423776_._3_._peg_._1199

35. [Acyl-carrier-protein] acetyltransferase
   CoA + Myristoyl-ACP ⇌ Myristoyl-CoA + ACP  (cytosol)
   Genes: 1423776_._3_._peg_._1198 or 1423776_._3_._peg_._1199

36. stearyl-ACP:[acyl-carrier-protein] transferase, EC 2.3.1.3
   CoA + H+ + Octodecanoyl-ACP ⇌ strcoa + ACP  (cytosol)
   Genes: 1423776_._3_._peg_._1198 or 1423776_._3_._peg_._1199

37. 13-methyl-tetra-decanoyl-ACP:[acyl-carrier-protein] transferase, EC 2.3.1.0
   CoA + 2 H+ + 13-methyl-tetra-decanoyl-ACP ⇌ fa3coa + ACP  (cytosol)
   Genes: 1423776_._3_._peg_._1198 or 1423776_._3_._peg_._1199

38. 2-methylbutanoyl-CoA:[acyl-carrier-protein] transferase, EC 2.3.1.0
   2-Methylbutyryl-CoA + ACP ⇌ CoA + H+ + 2-methylbutyryl-ACP  (cytosol)
   Genes: 1423776_._3_._peg_._1198 or 1423776_._3_._peg_._1199

39. 4-methyl-3-oxo-hexanoyl-ACP:malonyl-[acyl-carrier-protein] C-acyltransferase (decarboxylating), EC 2.3.1.0
   Malonyl-acyl-carrierprotein- + 2-methylbutyryl-ACP → CO2 + ACP + 4-methyl-3-oxo-hexanoyl-ACP  (cytosol)
   Genes: (1423776_._3_._peg_._1193 or 1423776_._3_._peg_._1194) and 1423776_._3_._peg_._1201

40. 2-methylpropionyl-CoA:[acyl-carrier-protein] transferase, EC 2.3.1.0
   Isobutyryl-CoA + ACP ⇌ CoA + H+ + isobutyryl-ACP  (cytosol)
   Genes: 1423776_._3_._peg_._1198 or 1423776_._3_._peg_._1199

41. 2-methylpropionyl-ACP:malonyl-[acyl-carrier-protein] C-acyltransferase (decarboxylating), EC 2.3.1.0
   Malonyl-acyl-carrierprotein- + isobutyryl-ACP → CO2 + ACP + 4-methyl-3-oxo-pentanoyl-ACP  (cytosol)
   Genes: (1423776_._3_._peg_._1193 or 1423776_._3_._peg_._1194) and 1423776_._3_._peg_._1201

42. 14-methyl-hexa-decanoyl-ACP:[acyl-carrier-protein] transferase, EC 2.3.1.0
   CoA + 2 H+ + 14-methyl-hexa-decanoyl-ACP ⇌ fa12coa + ACP  (cytosol)
   Genes: 1423776_._3_._peg_._1198 or 1423776_._3_._peg_._1199

43. anteisoheptadecanoyl-1-acylglycerol-3-phosphate O-acyltransferase, EC 2.3.1.51
   fa12coa + 1-anteisoheptadecanoyl-sn-glycerol 3-phosphate → CoA + H+ + 1,2-dianteisoheptadecanoyl-sn-glycerol 3-phosphate  (cytosol)

44. anteisoheptadecanoyl-Diacylglycerol kinase, EC 2.7.1.107
   ATP + 1,2-Dianteisoheptadecanoyl-sn-glycerol ⇌ ADP + 1,2-dianteisoheptadecanoyl-sn-glycerol 3-phosphate  (cytosol)
   Genes: 1423776_._3_._peg_._2237

45. anteisoheptadecanoyl-phosphatidate cytidylyltransferase, EC 2.7.7.41
   CTP + 1,2-dianteisoheptadecanoyl-sn-glycerol 3-phosphate ⇌ PPi + H+ + CDP-1,2-dianteisoheptadecanoylglycerol  (cytosol)
   Genes: 1423776_._3_._peg_._2318 or 1423776_._3_._peg_._2319

46. anteisoheptadecanoyl-CDPdiacylglycerol:sn-glycerol-3-phosphate 3-phosphatidyltransferase, EC 2.7.8.5
   Glycerol-3-phosphate + CDP-1,2-dianteisoheptadecanoylglycerol ⇌ CMP + Dianteisoheptadecanoylphosphatidylglycerophosphate  (cytosol)
   Genes: 1423776_._3_._peg_._2955

47. anteisoheptadecanoyl-Phosphatidylglycerophosphate phosphohydrolase, EC 3.1.3.27
   H2O + Dianteisoheptadecanoylphosphatidylglycerophosphate → Phosphate + H+ + Dianteisoheptadecanoylphosphatidylglycerol  (cytosol)

48. anteisoheptadecanoyl-cardiolipin synthase
   2 Dianteisoheptadecanoylphosphatidylglycerol → Glycerol + Anteisoheptadecanoylcardiolipin (B. subtilis)  (cytosol)

49. Glycerophosphodiester phosphodiesterase (Glycerophosphoglycerol), EC 3.1.4.46
   H2O + Glycerophosphoglycerol ⇌ H+ + Glycerol-3-phosphate + Glycerol  (cytosol)
   Genes: 1423776_._3_._peg_._1040 or 1423776_._3_._peg_._604

50. isopentadecanoyl-CDPdiacylglycerol:sn-glycerol-3-phosphate 3-phosphatidyltransferase, EC 2.7.8.5
   Glycerol-3-phosphate + CDP-1,2-diisopentadecanoylglycerol ⇌ CMP + Diisopentadecanoylphosphatidylglycerophosphate  (cytosol)
   Genes: 1423776_._3_._peg_._2955

51. anteisopentadecanoyl-CDPdiacylglycerol:sn-glycerol-3-phosphate 3-phosphatidyltransferase, EC 2.7.8.5
   Glycerol-3-phosphate + CDP-1,2-dianteisopentadecanoylglycerol ⇌ CMP + Dianteisopentadecanoylphosphatidylglycerophosphate  (cytosol)
   Genes: 1423776_._3_._peg_._2955

52. Phosphatidylglycerol synthase (n-C16:0), EC 2.7.8.5
   Glycerol-3-phosphate + CDP-1,2-dihexadecanoylglycerol ⇌ CMP + Phosphatidylglycerophosphate dihexadecanoyl  (cytosol)
   Genes: 1423776_._3_._peg_._2955

53. Phosphatidylglycerol synthase (n-C18:1), EC 2.7.8.5
   Glycerol-3-phosphate + CDP-1,2-dioctadec-11-enoylglycerol ⇌ CMP + Phosphatidylglycerophosphate dioctadec-11-enoyl  (cytosol)
   Genes: 1423776_._3_._peg_._2955

54. isohexadecanoyl-CDPdiacylglycerol:sn-glycerol-3-phosphate 3-phosphatidyltransferase, EC 2.7.8.5
   Glycerol-3-phosphate + CDP-1,2-diisohexadecanoylglycerol ⇌ CMP + Diisohexadecanoylphosphatidylglycerophosphate  (cytosol)
   Genes: 1423776_._3_._peg_._2955

55. Phosphatidylglycerol synthase (n-C18:0), EC 2.7.8.5
   Glycerol-3-phosphate + CDP-1,2-dioctadecanoylglycerol ⇌ CMP + Phosphatidylglycerophosphate dioctadecanoyl  (cytosol)
   Genes: 1423776_._3_._peg_._2955

56. Phosphatidylglycerol synthase (n-C14:1), EC 2.7.8.5
   Glycerol-3-phosphate + CDP-1,2-ditetradec-7-enoylglycerol ⇌ CMP + Phosphatidylglycerophosphate ditetradec-7-enoyl  (cytosol)
   Genes: 1423776_._3_._peg_._2955

57. Phosphatidylglycerol synthase (n-C14:0), EC 2.7.8.5
   Glycerol-3-phosphate + CDP-1,2-ditetradecanoylglycerol ⇌ CMP + Phosphatidylglycerophosphate ditetradecanoyl  (cytosol)
   Genes: 1423776_._3_._peg_._2955

58. isoheptadecanoyl-CDPdiacylglycerol:sn-glycerol-3-phosphate 3-phosphatidyltransferase, EC 2.7.8.5
   Glycerol-3-phosphate + CDP-1,2-diisoheptadecanoylglycerol ⇌ CMP + Diisoheptadecanoylphosphatidylglycerophosphate  (cytosol)
   Genes: 1423776_._3_._peg_._2955

59. isoheptadecanoyl-Phosphatidylglycerophosphate phosphohydrolase, EC 3.1.3.27
   H2O + Diisoheptadecanoylphosphatidylglycerophosphate → Phosphate + H+ + Diisoheptadecanoylphosphatidylglycerol  (cytosol)

60. isoheptadecanoyl-cardiolipin synthase
   2 Diisoheptadecanoylphosphatidylglycerol → Glycerol + Isoheptadecanoylcardiolipin (B. subtilis)  (cytosol)

61. isotetradecanoyl-CDPdiacylglycerol:sn-glycerol-3-phosphate 3-phosphatidyltransferase, EC 2.7.8.5
   Glycerol-3-phosphate + CDP-1,2-diisotetradecanoylglycerol ⇌ CMP + Diisotetradecanoylphosphatidylglycerophosphate  (cytosol)
   Genes: 1423776_._3_._peg_._2955

62. Phosphatidylglycerol synthase (n-C12:0), EC 2.7.8.5
   Glycerol-3-phosphate + CDP-1,2-didodecanoylglycerol ⇌ CMP + Phosphatidylglycerophosphate didodecanoyl  (cytosol)
   Genes: 1423776_._3_._peg_._2955

63. Phosphatidylglycerol synthase (n-C16:1), EC 2.7.8.5
   Glycerol-3-phosphate + CDP-1,2-dihexadec-9-enoylglycerol ⇌ CMP + Phosphatidylglycerophosphate dihexadec-9-enoyl  (cytosol)
   Genes: 1423776_._3_._peg_._2955

64. isoheptadecanoyl-glycerol-3-phosphate O-acyltransferase, EC 2.3.1.15
   Glycerol-3-phosphate + fa11coa → CoA + 1-isoheptadecanoyl-sn-glycerol 3-phosphate  (cytosol)

65. isoheptadecanoyl-1-acylglycerol-3-phosphate O-acyltransferase, EC 2.3.1.51
   fa11coa + 1-isoheptadecanoyl-sn-glycerol 3-phosphate → CoA + H+ + 1,2-diisoheptadecanoyl-sn-glycerol 3-phosphate  (cytosol)

66. isoheptadecanoyl-Diacylglycerol kinase, EC 2.7.1.107
   ATP + 1,2-Diisoheptadecanoyl-sn-glycerol ⇌ ADP + 1,2-diisoheptadecanoyl-sn-glycerol 3-phosphate  (cytosol)
   Genes: 1423776_._3_._peg_._2237

67. isoheptadecanoyl-phosphatidate cytidylyltransferase, EC 2.7.7.41
   CTP + 1,2-diisoheptadecanoyl-sn-glycerol 3-phosphate ⇌ PPi + H+ + CDP-1,2-diisoheptadecanoylglycerol  (cytosol)
   Genes: 1423776_._3_._peg_._2318 or 1423776_._3_._peg_._2319

68. isoheptadecanoyl-CDPdiacylglycerol-serine O-phosphatidyltransferase, EC 2.7.8.8
   L-Serine + CDP-1,2-diisoheptadecanoylglycerol → CMP + 2 H+ + Diisoheptadecanoylphosphatidylserine  (cytosol)

69. isoheptadecanoyl-phosphatidylserine decarboxylase, EC 4.1.1.65
   2 H+ + Diisoheptadecanoylphosphatidylserine → CO2 + Diisoheptadecanoylphosphatidylethanolamine  (cytosol)

70. Lysophospholipase L2 (2-acylglycerophosphotidate, n-C18:0), EC 3.1.1.5
   2 H+ + Glycerol-3-phosphate + ocdca → H2O + 2-octadecanoyl-sn-glycerol 3-phosphate  (cytosol)

71. Phospholipase A1 (phosphatidate, n-C18:0) (periplasm), EC 3.1.1.32
   H+ + ocdca + 2-octadecanoyl-sn-glycerol 3-phosphate → H2O + 1,2-dioctadecanoyl-sn-glycerol 3-phosphate  (cytosol)

72. CDP-diacylglycerol synthetase (n-C18:0), EC 2.7.7.41
   CTP + 1,2-dioctadecanoyl-sn-glycerol 3-phosphate ⇌ PPi + H+ + CDP-1,2-dioctadecanoylglycerol  (cytosol)
   Genes: 1423776_._3_._peg_._2318 or 1423776_._3_._peg_._2319

73. diacylglycerol kinase (n-C18:0), EC 2.7.1.107
   ATP + 1,2-Diacyl-sn-glycerol dioctadecanoyl ⇌ ADP + 1,2-dioctadecanoyl-sn-glycerol 3-phosphate  (cytosol)
   Genes: 1423776_._3_._peg_._2237

74. anteisoheptadecanoyl-glycerol-3-phosphate O-acyltransferase, EC 2.3.1.15
   Glycerol-3-phosphate + fa12coa → CoA + 1-anteisoheptadecanoyl-sn-glycerol 3-phosphate  (cytosol)

75. anteisoheptadecanoyl-CDPdiacylglycerol-serine O-phosphatidyltransferase, EC 2.7.8.8
   L-Serine + CDP-1,2-dianteisoheptadecanoylglycerol → CMP + 2 H+ + Dianteisoheptadecanoylphosphatidylserine  (cytosol)

76. anteisoheptadecanoyl-phosphatidylserine decarboxylase, EC 4.1.1.65
   2 H+ + Dianteisoheptadecanoylphosphatidylserine → CO2 + Dianteisoheptadecanoylphosphatidylethanolamine  (cytosol)

77. 12-methyl-tetra-decanoyl-ACP:[acyl-carrier-protein] transferase, EC 2.3.1.0
   CoA + 2 H+ + 12-methyl-tetra-decanoyl-ACP ⇌ fa4coa + ACP  (cytosol)
   Genes: 1423776_._3_._peg_._1198 or 1423776_._3_._peg_._1199

78. 12-methyl-tridecanoyl-ACP:[acyl-carrier-protein] transferase, EC 2.3.1.0
   CoA + 2 H+ + 12-methyl-tridecanoyl-ACP ⇌ fa1coa + ACP  (cytosol)
   Genes: 1423776_._3_._peg_._1198 or 1423776_._3_._peg_._1199

79. 15-methyl-hexa-decanoyl-ACP:[acyl-carrier-protein] transferase, EC 2.3.1.0
   CoA + 2 H+ + 15-methyl-hexa-decanoyl-ACP ⇌ fa11coa + ACP  (cytosol)
   Genes: 1423776_._3_._peg_._1198 or 1423776_._3_._peg_._1199

80. 3-methylbutanoyl-CoA:[acyl-carrier-protein] transferase, EC 2.3.1.0
   Isovaleryl-CoA + ACP ⇌ CoA + H+ + isovaleryl-ACP  (cytosol)
   Genes: 1423776_._3_._peg_._1198 or 1423776_._3_._peg_._1199

81. 3-methylbutanoyl-ACP:malonyl-[acyl-carrier-protein] C-acyltransferase (decarboxylating), EC 2.3.1.0
   Malonyl-acyl-carrierprotein- + isovaleryl-ACP → CO2 + ACP + 5-methyl-3-oxo-hexanoyl-ACP  (cytosol)
   Genes: (1423776_._3_._peg_._1193 or 1423776_._3_._peg_._1194) and 1423776_._3_._peg_._1201

82. 5-methyl-3-oxo-hexanoyl-ACP:NADP+ oxidoreductase, EC 1.1.1.0
   NADPH + H+ + 5-methyl-3-oxo-hexanoyl-ACP → NADP + 5-methyl-3-hydroxy-hexanoyl-ACP  (cytosol)

83. 5-methyl-3-hydroxy-hexanoyl-ACP hydro-lyase, EC 4.2.1.0
   5-methyl-3-hydroxy-hexanoyl-ACP → H2O + 5-methyl-trans-hex-2-enoyl-ACP  (cytosol)

84. 5-methyl-trans-hex-2-enoyl-ACP:NAD+ oxidoreductase (A-specific), EC 1.3.1.0
   NADH + H+ + 5-methyl-trans-hex-2-enoyl-ACP → NAD + 5-methyl-hexanoyl-ACP  (cytosol)
   Genes: 1423776_._3_._peg_._755 or 1423776_._3_._peg_._756

85. 5-methyl-hexanoyl-ACP:malonyl-[acyl-carrier-protein] C-acyltransferase (decarboxylating), EC 2.3.1.0
   Malonyl-acyl-carrierprotein- + 5-methyl-hexanoyl-ACP → CO2 + ACP + 7-methyl-3-oxo-octanoyl-ACP  (cytosol)
   Genes: (1423776_._3_._peg_._1193 or 1423776_._3_._peg_._1194) and 1423776_._3_._peg_._1201

86. 7-methyl-3-oxo-octanoyl-ACP:NADP+ oxidoreductase, EC 1.1.1.0
   NADPH + H+ + 7-methyl-3-oxo-octanoyl-ACP → NADP + 7-methyl-3-hydroxy-octanoyl-ACP  (cytosol)

87. 7-methyl-3-hydroxy-octanoyl-ACP hydro-lyase, EC 4.2.1.0
   7-methyl-3-hydroxy-octanoyl-ACP → H2O + 7-methyl-trans-oct-2-enoyl-ACP  (cytosol)

88. 7-methyl-trans-oct-2-enoyl-ACP:NAD+ oxidoreductase (A-specific), EC 1.3.1.0
   NADH + H+ + 7-methyl-trans-oct-2-enoyl-ACP → NAD + 7-methyl-octanoyl-ACP  (cytosol)
   Genes: 1423776_._3_._peg_._755 or 1423776_._3_._peg_._756

89. 7-methyl-octanoyl-ACP:malonyl-[acyl-carrier-protein] C-acyltransferase (decarboxylating), EC 2.3.1.0
   Malonyl-acyl-carrierprotein- + 7-methyl-octanoyl-ACP → CO2 + ACP + 9-methyl-3-oxo-decanoyl-ACP  (cytosol)
   Genes: (1423776_._3_._peg_._1193 or 1423776_._3_._peg_._1194) and 1423776_._3_._peg_._1201

90. 9-methyl-3-oxo-decanoyl-ACP:NADP+ oxidoreductase, EC 1.1.1.0
   NADPH + H+ + 9-methyl-3-oxo-decanoyl-ACP → NADP + 9-methyl-3-hydroxy-decanoyl-ACP  (cytosol)

91. 9-methyl-3-hydroxy-decanoyl-ACP hydro-lyase, EC 4.2.1.0
   9-methyl-3-hydroxy-decanoyl-ACP → H2O + 9-methyl-trans-dec-2-enoyl-ACP  (cytosol)

92. 9-methyl-trans-dec-2-enoyl-ACP:NAD+ oxidoreductase (A-specific), EC 1.3.1.0
   NADH + H+ + 9-methyl-trans-dec-2-enoyl-ACP → NAD + 9-methyl-decanoyl-ACP  (cytosol)
   Genes: 1423776_._3_._peg_._755 or 1423776_._3_._peg_._756

93. 9-methyl-decanoyl-ACP:malonyl-[acyl-carrier-protein] C-acyltransferase (decarboxylating), EC 2.3.1.0
   Malonyl-acyl-carrierprotein- + 9-methyl-decanoyl-ACP → CO2 + ACP + 11-methyl-3-oxo-dodecanoyl-ACP  (cytosol)
   Genes: (1423776_._3_._peg_._1193 or 1423776_._3_._peg_._1194) and 1423776_._3_._peg_._1201

94. 11-methyl-3-oxo-dodecanoyl-ACP:NADP+ oxidoreductase, EC 1.1.1.0
   NADPH + H+ + 11-methyl-3-oxo-dodecanoyl-ACP → NADP + 11-methyl-3-hydroxy-dodecanoyl-ACP  (cytosol)

95. 11-methyl-3-hydroxy-dodecanoyl-ACP hydro-lyase, EC 4.2.1.0
   11-methyl-3-hydroxy-dodecanoyl-ACP → H2O + 11-methyl-trans-dodec-2-enoyl-ACP  (cytosol)

96. 11-methyl-trans-dodec-2-enoyl-ACP:NAD+ oxidoreductase (A-specific), EC 1.3.1.0
   NADH + H+ + 11-methyl-trans-dodec-2-enoyl-ACP → NAD + 11-methyl-dodecanoyl-ACP  (cytosol)
   Genes: 1423776_._3_._peg_._755 or 1423776_._3_._peg_._756

97. 11-methyl-dodecanoyl-ACP:malonyl-[acyl-carrier-protein] C-acyltransferase (decarboxylating), EC 2.3.1.0
   Malonyl-acyl-carrierprotein- + 11-methyl-dodecanoyl-ACP → CO2 + ACP + 13-methyl-3-oxo-tetra-decanoyl-ACP  (cytosol)
   Genes: (1423776_._3_._peg_._1193 or 1423776_._3_._peg_._1194) and 1423776_._3_._peg_._1201

98. 13-methyl-3-oxo-tetra-decanoyl-ACP:NADP+ oxidoreductase, EC 1.1.1.0
   NADPH + H+ + 13-methyl-3-oxo-tetra-decanoyl-ACP → NADP + 13-methyl-3-hydroxy-tetra-decanoyl-ACP  (cytosol)

99. 13-methyl-3-hydroxy-tetra-decanoyl-ACP hydro-lyase, EC 4.2.1.0
   13-methyl-3-hydroxy-tetra-decanoyl-ACP → H2O + 13-methyl-trans-tetra-dec-2-enoyl-ACP  (cytosol)

100. 13-methyl-trans-tetra-dec-2-enoyl-ACP:NAD+ oxidoreductase (A-specific), EC 1.3.1.0
   NADH + H+ + 13-methyl-trans-tetra-dec-2-enoyl-ACP → NAD + 13-methyl-tetra-decanoyl-ACP  (cytosol)
   Genes: 1423776_._3_._peg_._755 or 1423776_._3_._peg_._756

101. 13-methyl-tetra-decanoyl-ACP:malonyl-[acyl-carrier-protein] C-acyltransferase (decarboxylating), EC 2.3.1.0
   Malonyl-acyl-carrierprotein- + 13-methyl-tetra-decanoyl-ACP → CO2 + ACP + 15-methyl-3-oxo-hexa-decanoyl-ACP  (cytosol)
   Genes: (1423776_._3_._peg_._1193 or 1423776_._3_._peg_._1194) and 1423776_._3_._peg_._1201

102. 15-methyl-3-oxo-hexa-decanoyl-ACP:NADP+ oxidoreductase, EC 1.1.1.0
   NADPH + H+ + 15-methyl-3-oxo-hexa-decanoyl-ACP → NADP + 15-methyl-3-hydroxy-hexa-decanoyl-ACP  (cytosol)

103. 15-methyl-3-hydroxy-hexa-decanoyl-ACP hydro-lyase, EC 4.2.1.0
   15-methyl-3-hydroxy-hexa-decanoyl-ACP → H2O + 15-methyl-trans-hexa-dec-2-enoyl-ACP  (cytosol)

104. 15-methyl-trans-hexa-dec-2-enoyl-ACP:NAD+ oxidoreductase (A-specific), EC 1.3.1.0
   NADH + H+ + 15-methyl-trans-hexa-dec-2-enoyl-ACP → NAD + 15-methyl-hexa-decanoyl-ACP  (cytosol)
   Genes: 1423776_._3_._peg_._755 or 1423776_._3_._peg_._756

105. 4-methyl-3-oxo-hexanoyl-ACP:NADP+ oxidoreductase, EC 1.1.1.0
   NADPH + H+ + 4-methyl-3-oxo-hexanoyl-ACP → NADP + 4-methyl-3-hydroxy-hexanoyl-ACP  (cytosol)

106. 4-methyl-3-hydroxy-hexanoyl-ACP hydro-lyase, EC 4.2.1.0
   4-methyl-3-hydroxy-hexanoyl-ACP → H2O + 4-methyl-trans-hex-2-enoyl-ACP  (cytosol)

107. 4-methyl-trans-hex-2-enoyl-ACP:NAD+ oxidoreductase (A-specific), EC 1.3.1.0
   NADH + H+ + 4-methyl-trans-hex-2-enoyl-ACP → NAD + 4-methyl-hexanoyl-ACP  (cytosol)
   Genes: 1423776_._3_._peg_._755 or 1423776_._3_._peg_._756

108. 4-methyl-hexanoyl-ACP:malonyl-[acyl-carrier-protein] C-acyltransferase (decarboxylating), EC 2.3.1.0
   Malonyl-acyl-carrierprotein- + 4-methyl-hexanoyl-ACP → CO2 + ACP + 6-methyl-3-oxo-octanoyl-ACP  (cytosol)
   Genes: (1423776_._3_._peg_._1193 or 1423776_._3_._peg_._1194) and 1423776_._3_._peg_._1201

109. 6-methyl-3-oxo-octanoyl-ACP:NADP+ oxidoreductase, EC 1.1.1.0
   NADPH + H+ + 6-methyl-3-oxo-octanoyl-ACP → NADP + 6-methyl-3-hydroxy-octanoyl-ACP  (cytosol)

110. 6-methyl-3-hydroxy-octanoyl-ACP hydro-lyase, EC 4.2.1.0
   6-methyl-3-hydroxy-octanoyl-ACP → H2O + 6-methyl-trans-oct-2-enoyl-ACP  (cytosol)

111. 6-methyl-trans-oct-2-enoyl-ACP:NAD+ oxidoreductase (A-specific), EC 1.3.1.0
   NADH + H+ + 6-methyl-trans-oct-2-enoyl-ACP → NAD + 6-methyl-octanoyl-ACP  (cytosol)
   Genes: 1423776_._3_._peg_._755 or 1423776_._3_._peg_._756

112. 6-methyl-octanoyl-ACP:malonyl-[acyl-carrier-protein] C-acyltransferase (decarboxylating), EC 2.3.1.0
   Malonyl-acyl-carrierprotein- + 6-methyl-octanoyl-ACP → CO2 + ACP + 8-methyl-3-oxo-decanoyl-ACP  (cytosol)
   Genes: (1423776_._3_._peg_._1193 or 1423776_._3_._peg_._1194) and 1423776_._3_._peg_._1201

113. 8-methyl-3-oxo-decanoyl-ACP:NADP+ oxidoreductase, EC 1.1.1.0
   NADPH + H+ + 8-methyl-3-oxo-decanoyl-ACP → NADP + 8-methyl-3-hydroxy-decanoyl-ACP  (cytosol)

114. 8-methyl-3-hydroxy-decanoyl-ACP hydro-lyase, EC 4.2.1.0
   8-methyl-3-hydroxy-decanoyl-ACP → H2O + 8-methyl-trans-dec-2-enoyl-ACP  (cytosol)

115. 8-methyl-trans-dec-2-enoyl-ACP:NAD+ oxidoreductase (A-specific), EC 1.3.1.0
   NADH + H+ + 8-methyl-trans-dec-2-enoyl-ACP → NAD + 8-methyl-decanoyl-ACP  (cytosol)
   Genes: 1423776_._3_._peg_._755 or 1423776_._3_._peg_._756

116. 8-methyl-decanoyl-ACP:malonyl-[acyl-carrier-protein] C-acyltransferase (decarboxylating), EC 2.3.1.0
   Malonyl-acyl-carrierprotein- + 8-methyl-decanoyl-ACP → CO2 + ACP + 10-methyl-3-oxo-dodecanoyl-ACP  (cytosol)
   Genes: (1423776_._3_._peg_._1193 or 1423776_._3_._peg_._1194) and 1423776_._3_._peg_._1201

117. 10-methyl-3-oxo-dodecanoyl-ACP:NADP+ oxidoreductase, EC 1.1.1.0
   NADPH + H+ + 10-methyl-3-oxo-dodecanoyl-ACP → NADP + 10-methyl-3-hydroxy-dodecanoyl-ACP  (cytosol)

118. 10-methyl-3-hydroxy-dodecanoyl-ACP hydro-lyase, EC 4.2.1.0
   10-methyl-3-hydroxy-dodecanoyl-ACP → H2O + 10-methyl-trans-dodec-2-enoyl-ACP  (cytosol)

119. 10-methyl-trans-dodec-2-enoyl-ACP:NAD+ oxidoreductase (A-specific), EC 1.3.1.0
   NADH + H+ + 10-methyl-trans-dodec-2-enoyl-ACP → NAD + 10-methyl-dodecanoyl-ACP  (cytosol)
   Genes: 1423776_._3_._peg_._755 or 1423776_._3_._peg_._756

120. 10-methyl-dodecanoyl-ACP:malonyl-[acyl-carrier-protein] C-acyltransferase (decarboxylating), EC 2.3.1.0
   Malonyl-acyl-carrierprotein- + 10-methyl-dodecanoyl-ACP → CO2 + ACP + 12-methyl-3-oxo-tetra-decanoyl-ACP  (cytosol)
   Genes: (1423776_._3_._peg_._1193 or 1423776_._3_._peg_._1194) and 1423776_._3_._peg_._1201

121. 12-methyl-3-oxo-tetra-decanoyl-ACP:NADP+ oxidoreductase, EC 1.1.1.0
   NADPH + H+ + 12-methyl-3-oxo-tetra-decanoyl-ACP → NADP + 12-methyl-3-hydroxy-tetra-decanoyl-ACP  (cytosol)

122. 12-methyl-3-hydroxy-tetra-decanoyl-ACP hydro-lyase, EC 4.2.1.0
   12-methyl-3-hydroxy-tetra-decanoyl-ACP → H2O + 12-methyl-trans-tetra-dec-2-enoyl-ACP  (cytosol)

123. 12-methyl-trans-tetra-dec-2-enoyl-ACP:NAD+ oxidoreductase (A-specific), EC 1.3.1.0
   NADH + H+ + 12-methyl-trans-tetra-dec-2-enoyl-ACP → NAD + 12-methyl-tetra-decanoyl-ACP  (cytosol)
   Genes: 1423776_._3_._peg_._755 or 1423776_._3_._peg_._756

124. 12-methyl-tetra-decanoyl-ACP:malonyl-[acyl-carrier-protein] C-acyltransferase (decarboxylating), EC 2.3.1.0
   Malonyl-acyl-carrierprotein- + 12-methyl-tetra-decanoyl-ACP → CO2 + ACP + 14-methyl-3-oxo-hexa-decanoyl-ACP  (cytosol)
   Genes: (1423776_._3_._peg_._1193 or 1423776_._3_._peg_._1194) and 1423776_._3_._peg_._1201

125. 14-methyl-3-oxo-hexa-decanoyl-ACP:NADP+ oxidoreductase, EC 1.1.1.0
   NADPH + H+ + 14-methyl-3-oxo-hexa-decanoyl-ACP → NADP + 14-methyl-3-hydroxy-hexa-decanoyl-ACP  (cytosol)

126. 14-methyl-3-hydroxy-hexa-decanoyl-ACP hydro-lyase, EC 4.2.1.0
   14-methyl-3-hydroxy-hexa-decanoyl-ACP → H2O + 14-methyl-trans-hexa-dec-2-enoyl-ACP  (cytosol)

127. 14-methyl-trans-hexa-dec-2-enoyl-ACP:NAD+ oxidoreductase (A-specific), EC 1.3.1.0
   NADH + H+ + 14-methyl-trans-hexa-dec-2-enoyl-ACP → NAD + 14-methyl-hexa-decanoyl-ACP  (cytosol)
   Genes: 1423776_._3_._peg_._755 or 1423776_._3_._peg_._756

128. isohexadecanoyl-lipoteichoic acid synthesis (n=24), linked, unsubstituted, EC 2.7.8.12
   24 CDPglycerol + Diglucosyl-1,2 diisohexadecanoylglycerol ⇌ 24 CMP + 24 H+ + Isohexadecanoyllipoteichoic acid (n=24), linked, unsubstituted  (cytosol)
   Genes: 1423776_._3_._peg_._2257 or 1423776_._3_._peg_._2258

129. isohexadecanoyl-lipoteichoic acid synthesis (n=24), unlinked, D-alanine substituted
   24 ATP + 24 D-Alanine + Isohexadecanoyllipoteichoic acid (n=24), linked, unsubstituted → 24 PPi + 24 AMP + 48 H+ + Isohexadecanoyllipoteichoic acid (n=24), linked, D-alanine substituted  (cytosol)
   Genes: 1423776_._3_._peg_._600 or 1423776_._3_._peg_._601

130. isohexadecanoyl-lipoteichoic acid synthesis (n=24), linked, glucose substituted, EC 2.4.1.52
   24 UDP-glucose + Isohexadecanoyllipoteichoic acid (n=24), linked, unsubstituted ⇌ 24 UDP + Isohexadecanoyllipoteichoic acid (n=24), linked, glucose substituted  (cytosol)
   Genes: 1423776_._3_._peg_._3668

131. (S,S)-Butane-2,3-diol:NAD+ oxidoreductase
   NAD + (S,S)-2,3-Butanediol ⇌ NADH + H+ + (S)-Acetoin  (cytosol)
   Genes: 1423776_._3_._peg_._3502

132. DNA replication
   → DNA replication  (cytosol)
   Genes: (1423776_._3_._peg_._1263 or 1423776_._3_._peg_._1265) and (1423776_._3_._peg_._2199 or 1423776_._3_._peg_._2200 or 1423776_._3_._peg_._2201) and (1423776_._3_._peg_._2396 or 1423776_._3_._peg_._2397) and (1423776_._3_._peg_._2600 or 1423776_._3_._peg_._2601 or 1423776_._3_._peg_._2602 or 1423776_._3_._peg_._2603) and (1423776_._3_._peg_._3210 or 1423776_._3_._peg_._3211) and (1423776_._3_._peg_._3342 or 1423776_._3_._peg_._3343 or 1423776_._3_._peg_._3344) and (1423776_._3_._peg_._3354 or 1423776_._3_._peg_._3355 or 1423776_._3_._peg_._3356) and (1423776_._3_._peg_._3357 or 1423776_._3_._peg_._3358 or 1423776_._3_._peg_._3359) and (1423776_._3_._peg_._3473 or 1423776_._3_._peg_._3474) and (1423776_._3_._peg_._3475 or 1423776_._3_._peg_._3476) and (1423776_._3_._peg_._3480 or 1423776_._3_._peg_._3481) and 1423776_._3_._peg_._1116 and 1423776_._3_._peg_._1238 and 1423776_._3_._peg_._2192 and 1423776_._3_._peg_._2194 and 1423776_._3_._peg_._3219 and 1423776_._3_._peg_._3313 and 1423776_._3_._peg_._3470 and 1423776_._3_._peg_._3482

133. ATP:guanidinoethyyl-methyl-phosphate phosphotransferase, EC 2.7.3.7
   ATP + Guanidinoethyl methyl phosphate ⇌ ADP + H+ + N'-Phosphoguanidinoethyl methyl phosphate  (cytosol)
   Genes: 1423776_._3_._peg_._3094 or 1423776_._3_._peg_._3095

134. O-Succinylbenzoyl-CoA 1,4-dihydroxy-2-naphthoate-lyase, EC 4.1.3.36
   Succinylbenzoyl-CoA → CoA + 1-4-Dihydroxy-2-naphthoate  (cytosol)
   Genes: 1423776_._3_._peg_._858

135. ATP:D-ribose-5-phosphate 1-phosphotransferase, EC 2.7.1.18
   ATP + H+ + ribose-5-phosphate ⇌ ADP + Ribose 1,5-bisphosphate  (cytosol)
   Genes: 1423776_._3_._peg_._3057

136. rxn03463, EC 2.4.99.8
   CMP-N-acetylneuraminate + GT1a ⇌ CMP + H+ + GQ1  (cytosol)
   Genes: 1423776_._3_._peg_._1224 or 1423776_._3_._peg_._1225

137. Lactose galactohydrolase, EC 3.2.1.108, 3.2.1.23
   H2O + LACT ⇌ D-Glucose + Galactose  (cytosol)
   Genes: (1423776_._3_._peg_._690 or 1423776_._3_._peg_._691 or 1423776_._3_._peg_._692) or 1423776_._3_._peg_._693

138. D-glucose aldose-ketose-isomerase, EC 5.3.1.5
   D-Glucose ⇌ D-Fructose  (cytosol)
   Genes: 1423776_._3_._peg_._1766 or (1423776_._3_._peg_._3071 or 1423776_._3_._peg_._3072)

139. ATP:D-fructose 6-phosphotransferase, EC 2.7.1.1, 2.7.1.4
   ATP + D-Fructose ⇌ ADP + H+ + D-fructose-6-phosphate  (cytosol)
   Genes: 1423776_._3_._peg_._3538 or 1423776_._3_._peg_._3539

140. ITP:D-fructose-6-phosphate 1-phosphotransferase, EC 2.7.1.11
   ITP + D-fructose-6-phosphate ⇌ H+ + IDP + D-fructose-1,6-bisphosphate  (cytosol)
   Genes: 1423776_._3_._peg_._2112 or 1423776_._3_._peg_._825

141. UTP:D-fructose-6-phosphate 1-phosphotransferase, EC 2.7.1.11
   UTP + D-fructose-6-phosphate ⇌ UDP + H+ + D-fructose-1,6-bisphosphate  (cytosol)
   Genes: 1423776_._3_._peg_._2112 or 1423776_._3_._peg_._825

142. ADP:D-fructose-6-phosphate 1-phosphotransferase, EC 2.7.1.146
   ADP + D-fructose-6-phosphate ⇌ AMP + 2 H+ + D-fructose-1,6-bisphosphate  (cytosol)
   Genes: 1423776_._3_._peg_._2567 or 1423776_._3_._peg_._90

143. CTP:D-fructose-6-phosphate 1-phosphotransferase, EC 2.7.1.11
   CTP + D-fructose-6-phosphate ⇌ H+ + CDP + D-fructose-1,6-bisphosphate  (cytosol)
   Genes: 1423776_._3_._peg_._2112 or 1423776_._3_._peg_._825

144. D-glucose-6-phosphate aldose-ketose-isomerase, EC 5.3.1.9
   D-glucose-6-phosphate ⇌ D-fructose-6-phosphate  (cytosol)
   Genes: 1423776_._3_._peg_._3071 or 1423776_._3_._peg_._3072

145. ATP:nucleoside-phosphate phosphotransferase, EC 2.7.4.4
   ATP + Nucleoside phosphate ⇌ ADP + NDP  (cytosol)
   Genes: 1423776_._3_._peg_._1233 or 1423776_._3_._peg_._1234 or 1423776_._3_._peg_._1235

146. diacylglycerol kinase (n-C14:1), EC 2.7.1.107
   ATP + 1,2-Diacyl-sn-glycerol ditetradec-7-enoyl ⇌ ADP + 1,2-ditetradec-7-enoyl-sn-glycerol 3-phosphate  (cytosol)
   Genes: 1423776_._3_._peg_._2237